Reactions with no subsystem in Anaerostipes caccae L1-92 (part 1 of 2)
Subsystem of Generated by homology with MetaCyc database (JunGeng/Microbiota-D3), a genome-scale metabolic model of Anaerostipes caccae L1-92. It holds 239 reactions and 362 genes.

- (S)-lactate <=> (R)-lactate in the system. lactate racemase (EC 5.1.2.1), encoded by WP_006566828.1. Rhea 10963; KEGG R01450.
- L-iditol + NAD+ <=> keto-L-sorbose + NADH + H+ in the system. L-iditol dehydrogenase;L-iditol 2-dehydrogenase (EC 1.1.1.14), encoded by WP_006565501.1 or WP_006566511.1 or WP_006566851.1 or WP_006567079.1 or WP_006567697.1 or WP_006567961.1 or LCQ53_RS12565 or WP_039946556.1 or WP_039946780.1 or WP_083774631.1. Rhea 10163; KEGG R07145.
- Nucleoside-3-5-bisphosphate + H2O => Nucleoside-Monophosphates + phosphate in the system. 3',5'-nucleoside bisphosphate phosphatase (EC 3.1.3.97), encoded by WP_039946513.1. Rhea 43533.
- ETR-Quinones + glycolate => ETR-Quinols + glyoxylate in the system. glycolate dehydrogenase (EC 1.1.99.14), encoded by WP_006566837.1.
- (4S)-4-hydroxy-2-oxoglutarate <=> glyoxylate + pyruvate in the system. 2-keto-4-hydroxyglutarate aldolase (EC 4.1.3.42), encoded by WP_006567654.1. PMID 4560498, 1339418. Rhea 35642.
- D-alanine + pyridoxal 5'-phosphate <=> pyridoxamine 5'-phosphate + pyruvate in the system. D-alanine transaminase, encoded by glyA. Rhea 28565; KEGG R01147.
- aminopentol + pyruvate <=> (3S,5R,10R,12S,14S,15R,16R)-3,5,10,14,15-pentahydroxy-12,16-dimethylicosan-2-one + L-alanine in the system. aminopentol aminotransferase, encoded by WP_006568336.1. PMID 19922747.
- 5-methoxycarbonylmethoxyU34-tRNA + S-Adenosyl-L-methionine => S-adenosyl-L-homocysteine + H+ + a 5-(methoxycarbonylmethoxy)-2'-O-methyluridine34 in tRNA in the system. tRNA (5-methoxycarbonylmethoxyuridine)-ribose methyltransferase, encoded by WP_006567490.1.
- S-adenosyl-L-homocysteine + H2O => ammonium + S-Inosyl-L-homocysteine in the system. S-adenosylhomocysteine deaminase (EC 3.5.4.28), encoded by WP_006566989.1. Rhea 20716; KEGG R00193.
- ATP + N6-L-threonylcarbamoyladenine37-tRNAs => ADP + Cyclic-N6-threonylcarbamoyl-A37-tRNAs + H+ + phosphate in the system. tRNA threonylcarbamoyladenosine dehydratase, encoded by WP_006565983.1.
- 1-(beta-D ribofuranosyl)nicotinamide + phosphate => nicotinamide + H+ + alpha-D-ribose-1-phosphate in the system. nicotinamide riboside phosphorylase, encoded by LCQ53_RS15450.
- CPD3O-0 + NAD+ + H2O => 2''-O-acetyl-ADP-ribose + nicotinamide + Protein-L-lysine in the system. protein-lysine deacetylase, encoded by WP_006566498.1. Rhea 43637.
- 2''-O-acetyl-ADP-ribose + H2O => acetate + ADP-D-ribose + H+ in the system. 2''-O-acetyl-ADP-ribose deacetylase, encoded by LCQ53_RS11070 or WP_006567428.1. PMID 21257746.
- acetyl-CoA + oxalate <=> acetate + oxalyl-CoA in the system. acetyl-CoA:oxalate CoA-transferase (EC 2.8.3.19), encoded by LCQ53_RS06500. Rhea 37886; KEGG R10614.
- methyl beta-D-glucoside 6-phosphate + H2O => beta-D-glucose 6-phosphate + methanol in the system. methyl beta-D-glucoside 6-phosphate glucohydrolase (EC 3.2.1.86), encoded by WP_006566623.1.
- 23S-rRNA-guanine-2069 + S-Adenosyl-L-methionine => 23S-rRNA-N7-methylguanine-2069 + S-adenosyl-L-homocysteine in the system. 23S rRNA m7G2069 methyltransferase (EC 2.1.1.264), encoded by WP_039947020.1. Rhea 43773.
- ADP + (S)-NADHX => AMP + NADH + H+ + phosphate in the system. (S)-NADHX dehydratase (EC 4.2.1.136), encoded by WP_006566760.1. PMID 21994945. Rhea 32224.
- 5,6-dihydrothymine + NAD+ <=> NADH + H+ + thymine in the system. dihydropyrimidine dehydrogenase (EC 1.3.1.1), encoded by LCQ53_RS06565 or WP_039946923.1. Rhea 28794; KEGG R01414.
- ITP + H2O => IMP + diphosphate + H+ in the system. inosine triphosphate pyrophosphatase (EC 3.6.1.66, 3.6.1.9), encoded by LCQ53_RS10110. Rhea 29400; KEGG R00720.
- GTP + H2O => GDP + H+ + phosphate in the system. GTPase;GTP triphosphatase;GTP phosphatase;GTP phosphohydrolase;GTPase, ribosome-stimulated (EC 3.6.5.1, 3.6.5.2, 3.6.5.3, 3.6.5.4, 3.6.5.5, 3.6.5.6, 3.6.1.15), encoded by WP_006565576.1 or WP_006566750.1 or der or rsgA or WP_006568066.1 or tuf or WP_006568977.1 or LCQ53_RS01800 or WP_083774656.1. Rhea 19670; KEGG R00335.
- ATP + sucrose <=> ADP + sucrose 6G-phosphate + H+ in the system. sucrose kinase, encoded by LCQ53_RS13615. PMID 21931163.
- (S)-2-hydroxyglutarate + oxygen => 2-oxoglutarate + hydrogen peroxide in the system. L-2-hydroxyglutarate oxidase, encoded by LCQ53_RS07430. Rhea 27663.
- (S)-2-hydroxyglutarate + NAD+ <=> 2-oxoglutarate + NADH + H+ in the system. 2-oxoglutarate reductase ((S)-2-hydroxyglutarate-forming) (EC 1.1.1.399), encoded by LCQ53_RS16555.
- 2 GTP => cyclic di-3',5'-guanylate + 2 diphosphate in the system. diguanylate cyclase (EC 2.7.7.65), encoded by WP_156340667.1. KEGG R08057.
- cyclic di-3',5'-guanylate + H2O => 5'-phosphoguanylyl(3'rarr5')guanosine + H+ in the system. c-di-GMP phosphodiesterase;cyclic di-GMP phosphodiesterase (EC 3.1.4.52), encoded by WP_006565948.1 or WP_006566351.1 or WP_006566596.1 or LCQ53_RS00460 or WP_006566611.1 or WP_006566612.1 or WP_006567126.1 or WP_006567476.1 or WP_006568703.1 or WP_039946511.1 or WP_039946538.1 or WP_039946767.1 or WP_083774646.1 or WP_083774650.1 or WP_083774661.1 or WP_156340456.1. Rhea 24903; KEGG R08991.
- arbutin-6-phosphate + H2O => beta-D-glucose 6-phosphate + hydroquinone in the system. arbutin 6-phosphate glucohydrolase;arbutin-6-phosphate glucohydrolase (EC 3.2.1.86), encoded by WP_006566623.1 or WP_006568258.1. Rhea 28511; KEGG R05133.
- ALLO-THR => acetaldehyde + glycine in the system. allothreonine acetaldehyde-lyase (glycine-forming), encoded by glyA.
- ADP + ATP + H+ => bis(5'-adenosyl) triphosphate + diphosphate in the system. Ap3A synthetase, encoded by WP_006565735.1.
- 2 ATP + H+ => bis(5'-adenosyl) tetraphosphate + diphosphate in the system. Ap4A synthetase, encoded by WP_006565735.1. Rhea 34935.
- DNA-3-methyladenines + H2O => 3-methyladenine + DNA with removed adenine mismatch leaving an AP site in the system. 3 methyl-adenine DNA glycosylase (EC 3.2.2.20), encoded by WP_006567139.1.
- acetyl-CoA + Beta-D-Galactosides => 6-Acetyl-Beta-D-Galactosides + coenzyme A in the system. galactoside O-acetyltransferase (EC 2.3.1.18), encoded by WP_006566667.1. KEGG R02616.
- 4-nitrobenzaldehyde + NADPH + H+ => 4-nitrobenzyl alcohol + NADP+ in the system. 4-nitrobenzaldehyde reductase (EC 1.1.1.91), encoded by LCQ53_RS03065 or LCQ53_RS10550 or WP_156340733.1.
- dTTP + H2O => diphosphate + H+ + dTMP in the system. dTTP pyrophosphatase;dTTP pyrophosphohydrolase (EC 3.6.1.9), encoded by WP_006565950.1. Rhea 28535.
- ATP + 1-deoxy-D-xylulose => ADP + 1-deoxy-D-xylulose 5-phosphate + H+ in the system. 1-deoxy-D-xylulose kinase, encoded by WP_006565399.1 or WP_006566184.1. Rhea 27991.
- beta-D-fructofuranose 6-phosphate <=> dihydroxyacetone + D-glyceraldehyde 3-phosphate in the system. fructose-6-phosphate aldolase, encoded by WP_006565471.1 or WP_006566168.1 or WP_006566543.1 or WP_006567103.1 or WP_006567960.1 or LCQ53_RS09960. Rhea 28005.
- dihydroxyacetone + Hpr-pi-phospho-L-histidines => glycerone phosphate + PTSH-MONOMER in the system. dihydroxyacetone kinase, encoded by WP_006565866.1 or WP_006567620.1 or WP_006568476.1 or WP_039946379.1 or WP_039946393.1.
- glycerone phosphate => methylglyoxal + phosphate in the system. methylglyoxal synthase (EC 4.2.3.3), encoded by mgsA. Rhea 17938; KEGG R01016.
- methylglyoxal + NADH + H+ => acetol + NAD+ in the system. methylglyoxal reductase, encoded by LCQ53_RS09930.
- 3-sulfino-L-alanine + H2O => L-alanine + H+ + sulfite in the system. cysteine sulfinate desulfinase, encoded by LCQ53_RS12240. Rhea 28278; KEGG R00863.
- 2'-deoxyuridine in DNA + H2O => DNA with removed adenine mismatch leaving an AP site + uracil in the system. uracil-DNA glycosylase (EC 3.2.2.27), encoded by ung.
- 5,6-dihydrouracil + NAD+ <=> NADH + H+ + uracil in the system. dihydropyrimidine dehydrogenase (EC 1.3.1.1), encoded by LCQ53_RS06565 or WP_039946923.1. Rhea 20192; KEGG R00977.
- Cytidine-In-Single-Stranded-DNAs + S-Adenosyl-L-methionine => 5-Methylcytosine-DNA + S-adenosyl-L-homocysteine + H+ in the system. DNA-cytosine methyltransferase;DNA (cytosine-5) methyltransferase (EC 2.1.1.37), encoded by WP_006566275.1. Rhea 13682; KEGG R00380.
- H2O + XTP => diphosphate + H+ + XMP in the system. xanthosine triphosphate pyrophosphatase (EC 3.6.1.66), encoded by LCQ53_RS10110. Rhea 28611; KEGG R02720.
- ammonium + ATP + XMP => AMP + GMP + diphosphate + 2 H+ in the system. xanthosine-5'-phosphate:ammonia ligase (AMP-forming), encoded by WP_006567876.1. Rhea 18302; KEGG R01230.
- dITP + H2O => dIMP + diphosphate + H+ in the system. deoxyinosine triphosphate pyrophosphatase (EC 3.6.1.66), encoded by LCQ53_RS10110. Rhea 28343; KEGG R03531.
- -Gln- + S-Adenosyl-L-methionine => S-adenosyl-L-homocysteine + H+ + N(5)-methyl-L-glutamine residue in the system. protein-glutamine N-methyltransferase (EC 2.1.1.298), encoded by prmC. Rhea 45021.
- dGTP + H2O => 2'-deoxyguanosine + triphosphate + H+ in the system. dGTP triphosphohydrolase (EC 3.1.5.1), encoded by LCQ53_RS16145. Rhea 15194; KEGG R01856.
- D-tartrate <=> oxaloacetate + H2O in the system. D-tartrate dehydratase (EC 4.2.1.81), encoded by WP_006565395.1. Rhea 18292; KEGG R00340.
- FAD + -Thr- => AMP + Protein-flavinated-threonines in the system. flavin transferase (EC 2.7.1.180), encoded by WP_039946517.1. PMID 23558683.
- fumarate + L-aspartate => 2-iminosuccinate + H+ + succinate in the system. L-aspartate oxidase, encoded by WP_006566178.1. Rhea 30044.
- keto-D-psicose <=> keto-D-fructose in the system. D-psicose 3-epimerase (EC 5.1.3.31, 5.1.3.30), encoded by WP_006566336.1 or WP_006566509.1 or WP_039946196.1. PMID 17936787. Rhea 42363; KEGG R10817.
- keto-D-tagatose <=> keto-D-sorbose in the system. D-tagatose 3-epimerase (EC 5.1.3.31), encoded by WP_006566336.1 or WP_006566509.1. PMID 17936787.
- maltoheptaose + H2O => D-Glucose + maltohexaose in the system. maltoheptaose glucosidase (EC 3.2.1.20), encoded by WP_006565839.1.
- D-Glucose + Hpr-pi-phospho-L-histidines => D-glucose-6-phosphate + -His- in the system. transport and phosphorylation of D-glucopyranose;transport and phosphorylation of D-glucose;D-glucopyranose PTS permease (EC 2.7.1.199), encoded by LCQ53_RS13370 or LCQ53_RS04360 or LCQ53_RS13605 or LCQ53_RS09470 or LCQ53_RS08350 or WP_006567933.1 or LCQ53_RS06670 or WP_006568257.1 or LCQ53_RS05455 or WP_006568530.1 or WP_006568879.1 or LCQ53_RS13025 or LCQ53_RS13030 or LCQ53_RS13065 or LCQ53_RS01475 or LCQ53_RS01480 or LCQ53_RS01485 or LCQ53_RS09920 or LCQ53_RS13350. Rhea 33368.
- maltohexaose + H2O => D-Glucose + maltopentaose in the system. maltohexaose glucosidase (EC 3.2.1.20), encoded by WP_006565839.1.
- maltopentaose + H2O => D-Glucose + maltotetraose in the system. maltopentaose glucosidase (EC 3.2.1.20), encoded by WP_006565839.1.
- =>. ammonium transporter, encoded by WP_006568664.1. Rhea 28747.
- Monoamines + oxygen + H+ + H2O => Aldehydes + hydrogen peroxide + Primary-Amines in the system. monoamine oxidase (EC 1.4.3.4), encoded by WP_006567883.1. Rhea 26415.
- NAD+ + Primary-Alcohols <=> Aldehydes + NADH + H+ in the system. alcohol dehydrogenase (EC 1.1.1.1), encoded by WP_006566616.1 or WP_006569060.1 or WP_039946816.1. Rhea 10739; KEGG R07326.
- AMP + GTP => ADP + GDP in the system. AMP kinase (GTP) (EC 2.7.4.4), encoded by LCQ53_RS05555. PMID 8650159. Rhea 29864.
- ATP + H2O => ADP + H+ + phosphate in the system. ATPase;ATP phosphatase;ATP triphosphatase (EC 3.6.1.15, 3.6.1.3), encoded by ychF. Rhea 13065; KEGG R00086.
- 4-O-(6-O-phosphonato-beta-D-glucopyranosyl)-D-glucopyranose + H2O => D-glucose-6-phosphate + D-Glucose in the system. 6-phospho-beta-D-glucosyl-(1,4)-D-glucose glucohydrolase;6-phospho-beta-D-glucosyl-(1-4)-D-glucose glucohydrolase (EC 3.2.1.86), encoded by WP_006568258.1 or WP_009290004.1. Rhea 10773; KEGG R00839.
- (R)-NADPHX => (S)-NADPHX in the system. NADPHX epimerase (EC 5.1.99.6), encoded by WP_006566760.1. PMID 21994945. Rhea 32227.
- ADP + (S)-NADPHX => AMP + NADPH + H+ + phosphate in the system. (S)-NADPHX dehydratase (EC 4.2.1.136), encoded by WP_006566760.1. PMID 21994945. Rhea 32235.
- -Gly- + Reduced-flavodoxins + S-Adenosyl-L-methionine => 5'-deoxyadenosine + FMNH + -Gly(.)- + L-methionine + H+ in the system. pyruvate formate lyase activating enzyme;Pfl-activating enzyme (EC 1.97.1.4), encoded by pflA.
- DNA (CONTAINING 6-O-METHYLGUANINE) + PROT-CYS => DNA-Guanines + Protein-S-methyl-L-cysteine in the system. O6-alkylguanine-DNA-alkyltransferase;O-6-methylguanine-DNA methyltransferase (EC 2.1.1.63), encoded by WP_006567140.1. Rhea 24001; KEGG R04314.
- L-serine => ammonium + pyruvate in the system. L-serine dehydratase;L-serine ammonia-lyase;serine deaminase;L-serine deaminase (EC 4.3.1.17), encoded by sdaAA. Rhea 19170; KEGG R00220.
- 2-amino-3-ammoniopropanoate + H2O => 2 ammonium + pyruvate in the system. 2,3-diaminopropionate ammonia-lyase (EC 4.3.1.15), encoded by WP_006569039.1. Rhea 22085; KEGG R00195.
- DNA containing an apurinic/apyrimidinic site => 3-terminal-unsaturated-sugars + 5-Phospho-terminated-DNAs + H+ in the system. DNA-AP site lyase (EC 4.2.99.18), encoded by WP_024728899.1 or WP_039946717.1.
- 3-Hydroxy-Terminated-DNAs + 5-Phospho-terminated-DNAs + NAD+ => AMP + DNA-N + beta-nicotinamide D-ribonucleotide + H+ in the system. DNA ligase (EC 6.5.1.6, 6.5.1.2), encoded by WP_129700556.1. KEGG R00382.
- Protein-With-N-Terminal-Met + H2O => L-methionine + N-Terminal amino acid in the system. methionine aminopeptidase (EC 3.4.11.18), encoded by map or WP_006569006.1.
- <=>. melibiose:H+/Na+/Li+ symporter, encoded by WP_006566493.1 or WP_006567378.1 or WP_006567379.1.
- (2S)-2-(formylamino)-4-(methylthio)butanoyl + H2O => formate + (2S)-2-ammonio-4-(methylsulfanyl)butanoyl in the system. peptide deformylase (EC 3.5.1.88), encoded by WP_006568040.1. Rhea 24421; KEGG R05635.
- N-Carbamoyl-L-Amino-Acids + 2 H+ + H2O => ammonium + CO2 + L-Amino-Acids in the system. N-carbamoyl-L-amino-acid hydrolase (EC 3.5.1.87), encoded by LCQ53_RS06540. KEGG R05782.
- Co2+ + precorrin-2 => cobalt-precorrin-2 + 4 H+ in the system. precorrin-2 cobaltochelatase (EC 4.99.1.3), encoded by WP_006567020.1. Rhea 26269.
- <=>. melibiose:H+/Na+/Li+ symporter, encoded by WP_006566493.1 or WP_006567378.1 or WP_006567379.1.
- UDP-N-acetyl-alpha-D-muramoyl-L-alanyl-gamma-D-glutamyl-meso-2,6-diaminopimeloyl-D-alanyl-D-alanine + H2O => D-alanine + UDP-N-acetylmuramoyl-L-alanyl-gamma-D-glutamyl-meso-2,6-diaminopimeloyl-D-alanine in the system. muramoylpentapeptide carboxypeptidase;muramoyl pentapeptide carboxypeptidase (EC 3.4.17.8, 3.4.16.4), encoded by LCQ53_RS00600 or WP_006566640.1 or WP_006568709.1. KEGG R08850.
- N-acetyl-muramoyl-(L-alanyl-gamma-D-glutamyl-L-lysyl-D-alanyl-D-alanine) + H2O <=> N-acetyl-muramoyl-(L-alanyl-gamma-D-glutamyl-L-lysyl-D-alanine) + D-alanine in the system. D-alanyl-D-alanine carboxypeptidase (EC 3.4.16.4), encoded by LCQ53_RS00600 or WP_006566640.1 or WP_006568709.1.
- Nalpha,Nepsilon-diacetyl-lysyl-D-alanyl-D-alanine + H2O <=> Nalpha,Nepsilon-diacetyl-lysyl-D-alanine + D-alanine + H+ in the system. D-alanyl-D-alanine carboxypeptidase (EC 3.4.16.4), encoded by LCQ53_RS00600 or WP_006566640.1 or WP_006568709.1.
- DIPEPTIDES + H2O => 2 Amino-Acids-20 in the system. nonspecific dipeptidase (EC 3.4.13.18), encoded by WP_006567294.1.
- Glu(-) + S-Adenosyl-L-methionine => S-adenosyl-L-homocysteine + L-glutamate O(5)-methyl ester residue in the system. chemotaxis protein methyltransferase (EC 2.1.1.80), encoded by LCQ53_RS08420. Rhea 24453; KEGG R02623.
- Alpha-D-Galactosides + H2O => alpha-D-galactopyranose + Non-Galactosylated-Galactose-Acceptors in the system. alpha-galactosidase (EC 3.2.1.22), encoded by LCQ53_RS13615.
- ATP + biotin + H+ => biotinyl-5'-adenylate + diphosphate in the system. biotin-ATP ligase (EC 6.3.4.15), encoded by WP_006565740.1.
- UDP-alpha-D-galactose + di-trans,octa-cis-undecaprenyl phosphate <=> alpha-D-galactosyl-diphosphoundecaprenol + UMP in the system. undecaprenyl-phosphate galactose phosphotransferase (EC 2.7.8.6), encoded by WP_006565721.1. Rhea 28117; KEGG R01535.
- a tRNA uridine55 => a pseudouridine55 in tRNA in the system. tRNA pseudouridine55 synthase (EC 5.4.99.25), encoded by WP_006566947.1.
- 23S-rRNA-uridine955-2504-2580 => 23S-rRNA-pseudouridine955-2504-2580 in the system. 23S rRNA pseudouridine955/2504/2580 synthase (EC 5.4.99.24), encoded by LCQ53_RS13675. Rhea 42529.
- 23S-rRNA-uridine1911-1915-1917 => 23S-rRNA-pseudouridine1911-1915-1917 in the system. 23S rRNA pseudouridine1911/1915/1917 synthase (EC 5.4.99.23), encoded by WP_006565810.1. Rhea 42525.
- 23S-rRNA-uridine2604 => 23S-rRNA-pseudouridine2604 in the system. 23S rRNA pseudouridine2604 synthase (EC 5.4.99.21), encoded by LCQ53_RS11660. Rhea 38876.
- 16S-rRNA-uridine516 => 16S-rRNA-pseudouridine516 in the system. 16S rRNA pseudouridine516 synthase (EC 5.4.99.19), encoded by LCQ53_RS13660. Rhea 38868.
- ATP + Protein-Tyrosines => ADP + H+ + L-tyrosine-phosphate residue in the system. tyrosine kinase;tyrosine-protein kinase;protein-tyrosine kinase (EC 2.7.10.2, 2.7.12.1, 2.7.10.1), encoded by WP_006568035.1. Rhea 10597; KEGG R02584.
- UDP-alpha-D-glucose + di-trans,octa-cis-undecaprenyl phosphate => beta-D-glucosyl-1-phosphoundecaprenol + UDP in the system. bactoprenyl glucosyl transferase (EC 2.4.1.78), encoded by WP_006565705.1. KEGG R03190.
- CPD-19186 + PROT-CYS => Protein-S-methyl-L-cysteine + a thymine in DNA in the system. O4-methylthymine-DNA methyltransferase;O-4-methylthymine-DNA methyltransferase (EC 2.1.1.63), encoded by WP_006567140.1. Rhea 53429.
- (S)-2,3-dihydrodipicolinate + NAD+ => dipicolinate + NADH + H+ in the system. dipicolinate synthase, encoded by WP_006566483.1 or LCQ53_RS10940. Rhea 32180.
- 7,8-dihydro-8-oxoguanine + H+ + H2O <=> ammonium + urate in the system. 8-oxoguanine deaminase (EC 3.5.4.32), encoded by WP_006569037.1. Rhea 32067; KEGG R09876.
- S-Adenosyl-L-methionine + an adenine22 in tRNA => S-adenosyl-L-homocysteine + H+ + N1-methyladenine22 in tRNA in the system. tRNA (adenine22-N1)-methyltransferase (EC 2.1.1.217), encoded by LCQ53_RS13725. Rhea 43145.
- Cytidine-34-tRNAs + S-Adenosyl-L-methionine => 2-O-Methylcytidine-34-tRNAs + S-adenosyl-L-homocysteine + H+ in the system. tRNA (cytidine-2'-O)-ribose methyltransferase (EC 2.1.1.207), encoded by WP_006567490.1. Rhea 43085.
- N-Substituted-Aminoacyl-tRNA + H2O => N-Substituted-Amino-Acids + H+ + an uncharged tRNA in the system. peptidyl-tRNA hydrolase (EC 3.1.1.29), encoded by pth.
- Guanine37-in-tRNA + S-Adenosyl-L-methionine => S-adenosyl-L-homocysteine + H+ + an N1-methylguanine37 in tRNA in the system. tRNA (guanine37-N1)-methyltransferase;tRNA m1G37 methyltransferase (EC 2.1.1.228), encoded by trmD. Rhea 36900; KEGG R00597.
- a tRNA uridine38-40 => a pseudouridine38-40 in tRNA in the system. tRNA pseudouridine38-40 synthase (EC 5.4.99.12), encoded by WP_006566878.1 or WP_006568520.1. Rhea 22377; KEGG R03020.
- NADPH + H+ + a tRNA containing uridine => NADP+ + a tRNA containing 5,6-dihydrouridine in the system. tRNA-dihydrouridine synthase;tRNA-dihydrouridine16 synthase, encoded by WP_006565737.1. PMID 11983710.
- 5-carbo-me-ami-me-ur-34-tRNALeu + S-Adenosyl-L-methionine => 5-CarboxyMeAmMe-2-O-MeU34-tRNALeu + S-adenosyl-L-homocysteine + H+ in the system. tRNA (5-carboxymethylaminomethyluridine)-ribose methyltransferase (EC 2.1.1.207), encoded by WP_006567490.1. Rhea 43089.
- D-aminoacyl-tRNAs + H2O => D-Amino-Acids + H+ + an uncharged tRNA in the system. D-aminoacyl-tRNA deacylase (EC 3.1.1.96), encoded by WP_006566988.1. Rhea 13954.
- ATP + H2O => ADP + H+ + phosphate in the system. transport of phosphate (EC 7.3.2.1), encoded by WP_006568081.1 or pstB.
- ATP + H2O => ADP + H+ + phosphate in the system. Na+ ABC efflux transporter (EC 7.2.2.4), encoded by WP_006565889.1 or WP_006566772.1 or WP_006567727.1 or WP_006568302.1 or WP_006568936.1 or WP_039946985.1.
- ATP + 16S rRNA cytosine + C15812 + H+ + 2 Reduced-ferredoxins => 2-Thiocytosine-32-In-tRNAs + AMP + -Cys- + 2 Oxidized-ferredoxins + diphosphate in the system. tRNA cytosine32 2-sulfurtransferase, encoded by WP_006566927.1.
- C15812 + Unsulfurated-Sulfur-Acceptors <=> -Cys- + S-sulfanyl-[sulfur acceptor] in the system. S-sulfanyl-[cysteine desulfurase]:[acceptor protein cysteine] sulfurtransferase;[cysteine desulfurase]-S-sulfanylcysteine:[acceptor protein]-cysteine sulfurtransferase, encoded by WP_006565902.1. PMID 12714048. Rhea 43891; KEGG R11529.
- A(H2) + Asp(-) + 2 S-Adenosyl-L-methionine + S-sulfanyl-[sulfur acceptor] => S-adenosyl-L-homocysteine + an oxidized electron carrier + 5'-deoxyadenosine + L-methionine + 2 H+ + 3-(methylsulfanyl)-L-aspartate residue + Unsulfurated-Sulfur-Acceptors in the system. protein methylthiotransferase (EC 2.8.4.4), encoded by rimO. Rhea 37088.
- an oxidized electron carrier + (R)-2-hydroxyglutarate => 2-oxoglutarate + A(H2) in the system. D-2-hydroxyglutarate dehydrogenase (EC 1.1.99.39), encoded by WP_039946516.1.
- 2-methylthio-N-dimethylallyladenosine37 in tRNA + A(H2) + 2 S-Adenosyl-L-methionine + S-sulfanyl-[sulfur acceptor] => S-adenosyl-L-homocysteine + an oxidized electron carrier + 5'-deoxyadenosine + 2-methylsulfanyl-N6-dimethylallyladenosine37 in tRNA + L-methionine + 2 H+ + Unsulfurated-Sulfur-Acceptors in the system. isopentenyl-adenosine tRNA methylthiolase (EC 2.8.4.3), encoded by WP_006565835.1 or WP_006567267.1. Rhea 37068.
- L-cysteine + Unsulfurated-Sulfur-Acceptors => L-alanine + S-sulfanyl-[sulfur acceptor] in the system. cysteine desulfurtrase;cysteine desulfurase;L-cysteine desulfurase (EC 2.8.1.7), encoded by WP_006565902.1 or LCQ53_RS12240 or LCQ53_RS14095. Rhea 43893.
- cobalt-factor III + A(H2) + S-Adenosyl-L-methionine => S-adenosyl-L-homocysteine + an oxidized electron carrier + cobalt-precorrin-4 in the system. cobalt-cofactor III methyltransferase (EC 2.1.1.272), encoded by WP_050754291.1.
- A(H2) + L-selenocysteine => an oxidized electron carrier + L-alanine + 2 H+ + selenide in the system. selenocysteine lyase (EC 4.4.1.16), encoded by LCQ53_RS12240. Rhea 11632; KEGG R03599, R03598.
- FORMYL-THF-GLU-N + L-methionyl-tRNA(fMet) => N-formyl-L-methionyl-tRNA(fMet) + H+ + H4PteGlun in the system. 10-formyltetrahydrofolate:L-methionyl-tRNAfMet N-formyltransferase (EC 2.1.2.9), encoded by WP_039946878.1. Rhea 24381; KEGG R03940.
- glutathione + S-Adenosyl-L-methionine => S-adenosyl-L-homocysteine + H+ + S-methylglutathione in the system. S-adenosyl-L-methionine:glutathione methyltransferase, encoded by LCQ53_RS08420.